One subsystem of AGORA2 Streptococcus mutans TCI 400, a genome-scale metabolic model of Streptococcus mutans TCI 400, version 2.01: 4 reactions and 6 genes.

reaction | equation | compartment | EC | gene rule | PMID
glucosyltransferase III (LPS core synthesis) | glucosyl-galactosyl-glucosyl-inner core oligosaccharide lipid A + UDPglucose => glucosyl-glucosyl-galactosyl-glucosyl-inner core oligosaccharide lipid A + H+ + UDP | cytosol | 2.4.1.- | K3Y_RS0104605 | -
Glucosyltransferase IV, reversible | phosphate + Sucrose <=> D-Fructose + D-Glucose 1-phosphate | cytosol | 2.4.1.- | gtfA or K3Y_RS0103885 | -
3-deoxy-manno-octulosonate cytidylyltransferase | CTP + 3-Deoxy-D-manno-2-octulosonate => CMP-3-deoxy-D-manno-octulosonate + Diphosphate | cytosol | 2.7.7.38 | I6L88_RS00795 or K3Y_RS0107830 | -
dTDP-4-dehydrorhamnose reductase, reversible | dTDP-4-dehydro-6-deoxy-L-mannose(2-) + H+ + NADPH <=> dTDP-L-rhamnose + NADP+ | cytosol | 1.1.1.133 | K3Y_RS0103600 or K3Y_RS0103600 | -

Genes: K3Y_RS0104605, gtfA, K3Y_RS0103885, I6L88_RS00795, K3Y_RS0107830, K3Y_RS0103600

Subsystem: Lipopolysaccharide biosynthesis